Xylan Metabolism in an organism or community that the file does not name
Subsystem of NT5008 (franciscozorrilla/melanie_screen_GEMs), a genome-scale metabolic model of an organism or community that the file does not name. It holds 4 reactions and 2 genes.
The model file names no subsystems; reactions are grouped by the subsystem or pathway that their identifiers have in BiGG, VMH, KEGG or MetaCyc, so a group may be only a fragment of its pathway.

reaction | equation | compartment | EC | gene rule | PMID
GLCURS1: Alpha-glucuronidase, de-branching xylan | H2O + Xylan (4 backbone units, 1 glcur side chain) ⇌ D-Glucuronate + Xylotetraose | cytosol | - | - | -
XYLOS1: Exo-xylosidase | 3 H2O + Xylotetraose ⇌ 4 D-Xylose | cytosol | - | NZ_AAXG02000006_1_61 or NZ_AAXG02000010_1_189 | -
XYLOS2: Exo-xylosidase | 2 H2O + Xylotriose ⇌ 3 D-Xylose | cytosol | - | NZ_AAXG02000006_1_61 or NZ_AAXG02000010_1_189 | -
XYLOS3: Exo-xylosidase | H2O + Xylobiose ⇌ 2 D-Xylose | cytosol | - | NZ_AAXG02000006_1_61 or NZ_AAXG02000010_1_189 | -